Retinol metabolism in Lacticaseibacillus rhamnosus
Subsystem of Lactobacillus rhamnosus strain 979_LRHA (Tjmoutinho/Lactobacillus), a genome-scale metabolic model of Lacticaseibacillus rhamnosus. It holds 4 reactions and 5 genes.
The model file names no subsystems; reactions are grouped by the subsystem or pathway that their identifiers have in BiGG, VMH, KEGG or MetaCyc, so a group may be only a fragment of its pathway.

reaction | equation | compartment | EC | gene rule | PMID
rxn01701_c: Palmitoyl-CoA:retinol O-acyltransferase | Palmitoyl-CoA + Retinol ⇌ CoA + Retinol palmitate | cytosol | 2.3.1.76 | 47715__SBML_DOTsSBML_DOT__peg_._412 | -
rxn06160_c: Acyl-CoA:retinol O-acyltransferase | Retinol + Acyl-CoA ⇌ CoA + H+ + Retinyl ester | cytosol | 2.3.1.76 | 47715__SBML_DOTsSBML_DOT__peg_._412 | -
rxn01530_c: Retinol:NAD+ oxidoreductase | NAD + Retinol ⇌ NADH + H+ + Retinal | cytosol | 1.1.1.1, 1.1.1.105 | 47715__SBML_DOTsSBML_DOT__peg_._106 or 47715__SBML_DOTsSBML_DOT__peg_._1141 or 47715__SBML_DOTsSBML_DOT__peg_._2984 or 47715__SBML_DOTsSBML_DOT__peg_._5 | -
rxn11892_c: Palmitoyl-CoA:retinol O-acyltransferase | Palmitoyl-CoA + 11-cis-Retinol ⇌ CoA + 11-cis-Retinyl palmitate | cytosol | 2.3.1.76 | 47715__SBML_DOTsSBML_DOT__peg_._412 | -